Pentose phosphate pathway in an organism or community that the file does not name
Subsystem of bin1_SPAdes_re-assembly_contigs.fa_assembly.RAST.mdl (vicru93/Community-scale-metabolic-modelling-in-AD), a genome-scale metabolic model of an organism or community that the file does not name. It holds 4 reactions and 5 genes.
The model file names no subsystems; reactions are grouped by the subsystem or pathway that their identifiers have in BiGG, VMH, KEGG or MetaCyc, so a group may be only a fragment of its pathway.

- Formaldehyde + D-Ribulose5-phosphate <-> D-arabino-6-Phospho-hex-3-ulose in the cytosol. D-arabino-hex-3-ulose-6-phosphate formaldehyde-lyase (D-ribulose-5-phosphate-forming) (EC 4.1.2.43), encoded by bin1_SPAdes_re-assembly_contigs.fa_assembly.RAST.CDS.14.
- deoxyribose-5-phosphate <-> Acetaldehyde + Glyceraldehyde3-phosphate in the cytosol. 2-deoxy-D-ribose-5-phosphate acetaldehyde-lyase (D-glyceraldehyde-3-phosphate-forming) (EC 4.1.2.4), encoded by bin1_SPAdes_re-assembly_contigs.fa_assembly.RAST.CDS.710_mRNA and bin1_SPAdes_re-assembly_contigs.fa_assembly.RAST.CDS.710.
- ATP + D-Ribose -> ADP + H+ + ribose-5-phosphate in the cytosol. ATP:D-ribose 5-phosphotransferase (EC 2.7.1.15), no gene assigned.
- ATP + ribose-5-phosphate <-> AMP + H+ + PRPP in the cytosol. ATP:D-ribose-5-phosphate diphosphotransferase (EC 2.7.6.1), encoded by bin1_SPAdes_re-assembly_contigs.fa_assembly.RAST.CDS.1054_mRNA and bin1_SPAdes_re-assembly_contigs.fa_assembly.RAST.CDS.1054.